AGORA2 Escherichia coli O104 H4 str Ec12 0465: Pyrimidine catabolism
Organism: Escherichia coli O104 H4 str Ec12 0465
16 reactions and 19 genes.

reaction | equation | compartment | EC | gene rule | PMID
ATP:2-deoxy-5-hydroxymethylcytidine-5-diphosphate phosphotransferase | 2-Deoxy-5-hydroxymethylcytidine-5-diphosphate + ATP <=> 2-Deoxy-5-hydroxymethylcytidine-5-triphosphate + ADP | cytosol | - | WP_000963837.1 | -
Cytosine Deaminase | cytosine + H2O + H+ => Ammonium + uracil | cytosol | 3.5.4.1 | AK820_RS03440 or WP_001295686.1 | -
Pyrimidine-Nucleoside Phosphorylase (Uracil) | phosphate + Uridine <=> alpha-D-Ribose 1-phosphate + uracil | cytosol | 2.4.2.2, 2.4.2.3 | WP_000045177.1 or AK820_RS24460 | -
dCTP aminohydrolase (dUMP-forming) | dCTP + 2 H2O => dUMP + Ammonium + Diphosphate | cytosol | - | WP_000553555.1 or AK820_RS14945 | -
5-Nucleotidase (dUMP) | dUMP + H2O => Deoxyuridine + phosphate | cytosol | 3.1.3.5, 3.1.3.89 | AK820_RS04155 or AK820_RS17805 | -
Dihydropyrimidinase (5, 6-Dihydrouracil) | 5,6-dihydrouracil + H2O => N-carbamoyl-beta-alaninate + H+ | cytosol | 3.5.2.2 | AK820_RS23260 or AK820_RS00265 | -
Dihydropyrimidinase (Dihydrothymine) | 5,6-dihydrothymine + H2O => 3-Ureidoisobutyrate + H+ | cytosol | 3.5.2.2 | AK820_RS00265 or AK820_RS23260 | -
DUTP Diphosphatase | dUTP + H2O => dUMP + H+ + Diphosphate | cytosol | 3.6.1.-, 3.6.1.23, 3.6.1.9 | (WP_000976070.1 or AK820_RS23100) or (AK820_RS19965 or WP_001305111.1 or WP_000892317.1) | -
5-Methylcytosine aminohydrolase | 5-Methylcytosine + H2O + H+ => Ammonium + Thymine | cytosol | 3.5.4.1 | WP_001295686.1 or AK820_RS03440 | -
Thymidine Phosphorylase | phosphate + Thymidine <=> 2-Deoxy-D-ribose 1-phosphate + Thymine | cytosol | 2.4.2.2, 2.4.2.4 | WP_000477808.1 or AK820_RS01580 | -
5-Nucleotidase (UMP) | H2O + UMP => phosphate + Uridine | cytosol | 3.1.3.5 | AK820_RS04155 | -
5-Nucleotidase (dCMP) | dCMP + H2O => Deoxycytidine + phosphate | cytosol | 3.1.3.5, 3.1.3.89 | AK820_RS04155 | -
Deoxycytidine Deaminase | Deoxycytidine + H2O + H+ => Deoxyuridine + Ammonium | cytosol | 3.5.4.5 | (WP_000553555.1 or AK820_RS14945) or AK820_RS04390 | -
5-Nucleotidase (CMP) | CMP + H2O => Cytidine + phosphate | cytosol | 3.1.3.5, 3.1.3.91 | AK820_RS04155 | -
Cytidine Deaminase | Cytidine + H2O + H+ => Ammonium + Uridine | cytosol | 3.5.4.5 | (AK820_RS14945 or WP_000553555.1) or AK820_RS04390 | -
5-Nucleotidase (dTMP) | dTMP + H2O => phosphate + Thymidine | cytosol | 3.1.3.35, 3.1.3.5, 3.1.3.89 | AK820_RS04155 | -